DNA replication - Bartonella sp. A1379B
KEGG pathway bara03030
Organism: Bartonella sp. A1379B (Prokaryotes > Bacteria > Alphaproteobacteria > Bartonella)
Genes are placed on KEGG's reference pathway by orthology. The organism may not use every step.
Class: Genetic Information Processing > Replication and repair

[Genes]
- BA1379B_012400: DNA polymerase III, epsilon subunit [K02342; EC 2.7.7.7]
- BA1379B_006070: DNA polymerase III, alpha subunit [K02337; EC 2.7.7.7]
- BA1379B_000450: DNA polymerase-3 subunit gamma/tau [K02343; EC 2.7.7.7]
- BA1379B_005550: DNA polymerase III, delta prime subunit [K02341; EC 2.7.7.7]
- BA1379B_011950: DNA polymerase III, delta subunit [K02340; EC 2.7.7.7]
- BA1379B_007070: DNA polymerase III, chi subunit [K02339; EC 2.7.7.7]
- BA1379B_000020: DNA polymerase III, beta subunit [K02338; EC 2.7.7.7]
- BA1379B_007250: primary replicative DNA helicase [K02314; EC 5.6.2.3]
- BA1379B_008970: DNA primase [K02316; EC 2.7.7.101]
- BA1379B_006300: single-strand binding protein [K03111]
- BA1379B_008910: RNase HI [K03469; EC 3.1.26.4]
- BA1379B_008370: RNase HII [K03470; EC 3.1.26.4]
- BA1379B_012410: DNA polymerase I [K02335; EC 2.7.7.7]
- BA1379B_002880: DNA ligase (NAD+) [K01972; EC 6.5.1.2]
